# Polyketide sugar unit biosynthesis - Methanococcus maripaludis X1
KEGG pathway mmd00523
Organism: Methanococcus maripaludis X1 (Prokaryotes > Archaea > Methanobacteriota > Methanococcus)
Derived from the reference map by orthology, which does not show that the pathway is active here.
Class: Metabolism > Metabolism of terpenoids and polyketides

dTDP-L-Rha biosynthesis, Glc-1P => dTDP-L-Rha (module M00793, complete in this genome)
Step 1: D-Glucose 1-phosphate => dTDP-glucose. dTTP + D-Glucose 1-phosphate <=> Diphosphate + dTDP-glucose (R02328, EC 2.7.7.24). Catalysed by glucose-1-phosphate thymidylyltransferase: GYY_01860; UDP-N-acetylglucosamine diphosphorylase / glucose-1-phosphate thymidylyltransferase / UDP-N-acetylgalactosamine diphosphorylase / glucosamine-1-phosphate N-acetyltransferase / galactosamine-1-phosphate N-acetyltransferase: GYY_06215.
Step 2: dTDP-glucose => dTDP-4-oxo-6-deoxy-D-glucose. dTDP-glucose <=> dTDP-4-oxo-6-deoxy-D-glucose + H2O (R06513, EC 4.2.1.46). Catalysed by dTDP-glucose 4,6-dehydratase: GYY_01865.
Step 3: dTDP-4-oxo-6-deoxy-D-glucose <=> dTDP-4-dehydro-beta-L-rhamnose (R06514, EC 5.1.3.13). Catalysed by dTDP-4-dehydrorhamnose 3,5-epimerase: GYY_01855.
Step 4: dTDP-4-dehydro-beta-L-rhamnose => dTDP-L-rhamnose. dTDP-L-rhamnose + NADP+ <=> dTDP-4-dehydro-beta-L-rhamnose + NADPH + H+ (R02777, EC 1.1.1.133). Catalysed by dTDP-4-dehydrorhamnose reductase: GYY_01870.

Compounds on the reference map, across all species
D-Glucose 1-phosphate; dTDP-4-dehydro-beta-L-rhamnose; dTDP-glucose; dTDP-6-deoxy-beta-L-talose; dTDP-L-rhamnose; dTDP-4-amino-4,6-dideoxy-D-glucose; dTDP-D-glucuronate; dTDP-3,4-dioxo-2,6-dideoxy-D-glucose; dTDP-D-fucose; dTDP-4-dimethylamino-4,6-dideoxy-5-C-methyl-D-allose; dTDP-4-oxo-5-C-methyl-L-rhamnose; dTDP-4-amino-4,6-dideoxy-5-C-methyl-D-allose; dTDP-4-oxo-6-deoxy-D-glucose; dTDP-3-oxo-6-deoxy-D-glucose; dTDP-3-oxo-4,6-dideoxy-D-glucose; dTDP-3-amino-3,4,6-trideoxy-D-glucose; dTDP-D-desosamine; dTDP-6-deoxy-D-allose; dTDP-3-methyl-4-oxo-2,6-dideoxy-L-allose; dTDP-L-mycarose; Maltol; dTDP-L-megosamine; dTDP-L-olivose; dTDP-L-oleandrose; dTDP-4-oxo-2,6-dideoxy-D-glucose; dTDP-3-amino-3,6-dideoxy-D-glucose; dTDP-4-oxo-6-deoxy-D-allose; dTDP-4-oxo-2,6-dideoxy-L-mannose; dTDP-4-oxo-2,6-dideoxy-D-allose; dTDP-D-mycaminose; dTDP-3-amino-2,3,6-trideoxy-4-keto-D-glucose; dTDP-5-dimethyl-L-lyxose; dTDP-3-oxo-2,6-dideoxy-D-glucose; dTDP-2,6-dideoxy-D-kanosamine; dTDP-D-angolosamine; dTDP-4-oxo-2,3,6-trideoxy-D-glucose; dTDP-4-amino-2,3,4,6-tetradeoxy-D-glucose; dTDP-D-forosamine; dTDP-3-methyl-4-oxo-2,6-dideoxy-D-glucose; dTDP-3-amino-3,6-dideoxy-alpha-D-galactopyranose; dTDP-3-dimethylamino-3,6-dideoxy-alpha-D-galactopyranose; dTDP-3-dehydro-6-deoxy-alpha-D-galactopyranose; dTDP-3-acetamido-3,6-dideoxy-alpha-D-galactopyranose; dTDP-alpha-D-fucofuranose; dTDP-3-O-methyl-4-oxo-2,6-dideoxy-L-mannose; dTDP-3-N,N-dimethylamino-2,3,6-trideoxy-4-keto-D-glucose; dTDP-3-N,N-dimethylamino-4-oxo-2,3,6-trideoxy-L-allose; dTDP-4-hydroxyamino-4,6-dideoxy-alpha-D-glucose; dTDP-4-deoxy-4-thio-alpha-D-digitoxose; dTDP-3-O-methyl-beta-L-rhamnose; dTDP-4-oxo-alpha-D-xylose; dTDP-4-oxo-2-deoxy-alpha-D-pentos-2-ene; dTDP-4-oxo-2-deoxy-beta-L-xylose; dTDP-4-amino-2,4-dideoxy-beta-L-xylose; dTDP-4-methylamino-2,4-dideoxy-beta-L-xylose; dTDP-4-ethylamino-3-O-methyl-2,4-dideoxy-L-threo-pentopyranose; dTDP-3-methyl-4-oxo-alpha-D-ribopyranose; dTDP-madurosamine

Modules complete in this genome
* dTDP-L-Rha biosynthesis, Glc-1P => dTDP-L-Rha (M00793)

Related pathways
* Novobiocin biosynthesis; Amino sugar and nucleotide sugar metabolism; Streptomycin biosynthesis
